Pathway: Chlorocyclohexane and chlorobenzene degradation - Arthrobacter sp. ZXY-2
KEGG pathway arx00361
Organism: Arthrobacter sp. ZXY-2 (Prokaryotes > Bacteria > Actinomycetota > Arthrobacter)
Projected from a reference pathway through KEGG orthologs, so not all of it need apply to this organism.
Class: Metabolism > Xenobiotics biodegradation and metabolism

Reactions
  2,5-Dichloro-carboxymethylenebut-2-en-4-olide => 2,5-Dichloro-4-oxohex-2-enedioate. 2,5-Dichloro-carboxymethylenebut-2-en-4-olide + H2O <=> 2,5-Dichloro-4-oxohex-2-enedioate (R06835, EC 3.1.1.45). Catalysed by carboxymethylenebutenolidase: ARZXY2_1974.
  cis-2-Chloro-4-carboxymethylenebut-2-en-1,4-olide => 2-Chloromaleylacetate. cis-2-Chloro-4-carboxymethylenebut-2-en-1,4-olide + H2O <=> 2-Chloromaleylacetate (R05511, EC 3.1.1.45). Catalysed by carboxymethylenebutenolidase: ARZXY2_1974.
  trans-4-Carboxymethylenebut-2-en-4-olide => 2-Maleylacetate. trans-4-Carboxymethylenebut-2-en-4-olide + H2O <=> 2-Maleylacetate (R06838, EC 3.1.1.45). Catalysed by carboxymethylenebutenolidase: ARZXY2_1974.
  cis-4-Carboxymethylenebut-2-en-4-olide => 2-Maleylacetate. cis-4-Carboxymethylenebut-2-en-4-olide + H2O <=> 2-Maleylacetate (R03893, EC 3.1.1.45). Catalysed by carboxymethylenebutenolidase: ARZXY2_1974.
  Protoanemonin => cis-Acetylacrylate. Protoanemonin + H2O <=> cis-Acetylacrylate (R05510, EC 3.1.1.45). Catalysed by carboxymethylenebutenolidase: ARZXY2_1974.
  4-Chlorocatechol => 5-Chloro-2-hydroxymuconic semialdehyde. 4-Chlorocatechol + Oxygen <=> 5-Chloro-2-hydroxymuconic semialdehyde (R05406, EC 1.13.11.2). Catalysed by catechol 2,3-dioxygenase: ARZXY2_1458.
  2,3,5-Trichlorodienelactone => 2,3,5-Trichloromaleylacetate. 2,3,5-Trichlorodienelactone + H2O <=> 2,3,5-Trichloromaleylacetate (R09136, EC 3.1.1.45). Catalysed by carboxymethylenebutenolidase: ARZXY2_1974.
